Pathway: Biosynthesis of cofactors - Desulfovibrio fairfieldensis
KEGG pathway dfi01240
Organism: Desulfovibrio fairfieldensis (Prokaryotes > Bacteria > Thermodesulfobacteriota > Desulfovibrio)
Genes are placed on KEGG's reference pathway by orthology. The organism may not use every step.
Class: Pathway map

## Menaquinone biosynthesis, futalosine pathway (module M00930, complete in this genome)
(1) Chorismate => 3-[(1-Carboxyvinyl)oxy]benzoate. Chorismate <=> 3-[(1-Carboxyvinyl)oxy]benzoate + H2O (R10666, EC 4.2.1.151). Catalysed by chorismate dehydratase: AXF13_03240.
(2) 3-[(1-Carboxyvinyl)oxy]benzoate => 6-Amino-6-deoxyfutalosine. S-Adenosyl-L-methionine + 3-[(1-Carboxyvinyl)oxy]benzoate + H2O <=> 6-Amino-6-deoxyfutalosine + L-Methionine + HCO3- (R10667, EC 2.5.1.120). Catalysed by aminodeoxyfutalosine synthase: AXF13_03250.
(3) 6-Amino-6-deoxyfutalosine => Futalosine. 6-Amino-6-deoxyfutalosine + H2O <=> Futalosine + Ammonia (R10695, EC 3.5.4.40). Catalysed by aminodeoxyfutalosine deaminase: AXF13_15555.
(4) Futalosine => Dehypoxanthine futalosine. Futalosine + H2O <=> Dehypoxanthine futalosine + Hypoxanthine (R08587, EC 3.2.2.26). Catalysed by futalosine hydrolase: AXF13_00485.
(5) Dehypoxanthine futalosine => Cyclic dehypoxanthine futalosine. Dehypoxanthine futalosine + S-Adenosyl-L-methionine <=> Cyclic dehypoxanthine futalosine + 5'-Deoxyadenosine + L-Methionine (R08588, EC 1.21.98.1). Catalysed by cyclic dehypoxanthinyl futalosine synthase: AXF13_03245.
(6) Cyclic dehypoxanthine futalosine => 1,4-Dihydroxy-6-naphthoate. Cyclic dehypoxanthine futalosine <=> 1,4-Dihydroxy-6-naphthoate + Glycerone (R08589, EC 4.1.99.29). Catalysed by 5,8-dihydroxy-2-naphthoate synthase: AXF13_03255.

## Pyrimidine ribonucleotide biosynthesis, UMP => UDP/UTP,CDP/CTP (module M00052, complete in this genome)
(1) UMP <=> UDP. ATP + UMP <=> ADP + UDP (R00158, EC 2.7.4.22). Catalysed by uridylate kinase: AXF13_11770.
(2) UDP <=> UTP. ATP + UDP <=> ADP + UTP (R00156, EC 2.7.4.6). Catalysed by nucleoside-diphosphate kinase: AXF13_03020.
(3) UTP => CTP. ATP + UTP + Ammonia <=> ADP + Orthophosphate + CTP (R00571, EC 6.3.4.2). Catalysed by CTP synthase: pyrG (AXF13_06005). Alternatively: ATP + UTP + L-Glutamine + H2O <=> ADP + Orthophosphate + CTP + L-Glutamate (R00573, EC 6.3.4.2). Catalysed by CTP synthase: pyrG.
(4) CTP <=> CDP. ATP + CDP <=> ADP + CTP (R00570, EC 2.7.4.6). Catalysed by nucleoside-diphosphate kinase: AXF13_03020.

## NAD biosynthesis, aspartate => quinolinate => NAD (module M00115, complete in this genome)
(1) L-Aspartate => Iminoaspartate. L-Aspartate + Oxygen <=> Iminoaspartate + Hydrogen peroxide (R00481, EC 1.4.3.16). Catalysed by L-aspartate oxidase: AXF13_08785.
(2) Iminoaspartate => Quinolinate. Quinolinate + 2 H2O + Orthophosphate <=> Iminoaspartate + Glycerone phosphate (R04292, EC 2.5.1.72). Catalysed by quinolinate synthase: AXF13_08780.
(3) Quinolinate => Nicotinate D-ribonucleotide. Nicotinate D-ribonucleotide + Diphosphate + CO2 <=> Quinolinate + 5-Phospho-alpha-D-ribose 1-diphosphate (R03348, EC 2.4.2.19). Catalysed by nicotinate-nucleotide pyrophosphorylase (carboxylating): AXF13_08775.
(4) Nicotinate D-ribonucleotide => Deamino-NAD+. ATP + Nicotinate D-ribonucleotide <=> Diphosphate + Deamino-NAD+ (R03005, EC 2.7.7.18). Catalysed by nicotinate-nucleotide adenylyltransferase: AXF13_00945.
(5) Deamino-NAD+ => NAD+. ATP + Deamino-NAD+ + L-Glutamine + H2O <=> AMP + Diphosphate + NAD+ + L-Glutamate (R00257, EC 6.3.5.1). Catalysed by NAD+ synthase (glutamine-hydrolysing): AXF13_01795.

## Adenine ribonucleotide biosynthesis, IMP => ADP,ATP (module M00049, complete in this genome)
(1) IMP => N6-(1,2-Dicarboxyethyl)-AMP. GTP + IMP + L-Aspartate <=> GDP + Orthophosphate + N6-(1,2-Dicarboxyethyl)-AMP (R01135, EC 6.3.4.4). Catalysed by adenylosuccinate synthase: AXF13_14775.
(2) N6-(1,2-Dicarboxyethyl)-AMP => AMP. N6-(1,2-Dicarboxyethyl)-AMP <=> Fumarate + AMP (R01083, EC 4.3.2.2). Catalysed by adenylosuccinate lyase: AXF13_14155.
(3) AMP => ADP. ATP + AMP <=> 2 ADP (R00127, EC 2.7.4.3). Catalysed by adenylate kinase: AXF13_01410.
(4) ADP => ATP. ATP + NDP <=> ADP + Nucleoside triphosphate (R00331, EC 2.7.4.6). Catalysed by nucleoside-diphosphate kinase: AXF13_03020.

## Heme biosynthesis, archaea, siroheme => heme (module M00847, complete in this genome)
(1) Siroheme => 12,18-Didecarboxysiroheme. Siroheme <=> 12,18-Didecarboxysiroheme + 2 CO2 (R12000, EC 4.1.1.111). Catalysed by siroheme decarboxylase: AXF13_00530, AXF13_12305.
(2) 12,18-Didecarboxysiroheme <=> Fe-coproporphyrin III (R12001). Catalysed by Fe-coproporphyrin III synthase: AXF13_12320.
(3) Fe-coproporphyrin III => Heme. Fe-coproporphyrin III + 2 S-Adenosyl-L-methionine <=> Heme + 2 CO2 + 2 5'-Deoxyadenosine + 2 L-Methionine (R12002, EC 1.3.98.6). Catalysed by AdoMet-dependent heme synthase: AXF13_12310.

## Cobalamin biosynthesis, anaerobic, uroporphyrinogen III => sirohydrochlorin => cobyrinate a,c-diamide (module M00924, partly present)
(1) Uroporphyrinogen III => Precorrin 2. 2 S-Adenosyl-L-methionine + Uroporphyrinogen III <=> 2 S-Adenosyl-L-homocysteine + Precorrin 2 (R03194, EC 2.1.1.107). Catalysed by uroporphyrinogen III methyltransferase / synthase: AXF13_12840.
(2) Precorrin 2 => Sirohydrochlorin. Precorrin 2 + NAD+ <=> Sirohydrochlorin + NADH + H+ (R03947, EC 1.3.1.76). Catalysed by precorrin-2 dehydrogenase: AXF13_05835.
(3) Sirohydrochlorin => Cobalt-sirohydrochlorin. Sirohydrochlorin + Cobalt ion <=> Cobalt-sirohydrochlorin + 2 H+ (R05807, EC 4.99.1.3). Catalysed by sirohydrochlorin cobaltochelatase: AXF13_03230, AXF13_13320.
(4) Cobalt-sirohydrochlorin => Cobalt-factor III. Cobalt-sirohydrochlorin + S-Adenosyl-L-methionine <=> Cobalt-factor III + S-Adenosyl-L-homocysteine (R05808, EC 2.1.1.151). Catalysed by precorrin-2/cobalt-factor-2 C20-methyltransferase: AXF13_08840.
(5) Cobalt-factor III => Cobalt-precorrin 4. S-Adenosyl-L-methionine + Cobalt-factor III + Reduced acceptor <=> S-Adenosyl-L-homocysteine + Cobalt-precorrin 4 + Acceptor (R11580, EC 2.1.1.272). Catalysed by precorrin-3B C17-methyltransferase / cobalt-factor III methyltransferase: AXF13_00515.
(6) Cobalt-precorrin 4 => Cobalt-precorrin 5A. Cobalt-precorrin 4 + S-Adenosyl-L-methionine <=> Cobalt-precorrin 5A + S-Adenosyl-L-homocysteine (R05810, EC 2.1.1.271). Catalysed by precorrin-4/cobalt-precorrin-4 C11-methyltransferase: cbiF (AXF13_11100).
(7) Cobalt-precorrin 5A => Cobalt-precorrin 5B. Cobalt-precorrin 5A + H2O <=> Cobalt-precorrin 5B + Acetaldehyde (R07772, EC 3.7.1.12). Catalysed by cobalt-precorrin 5A hydrolase: AXF13_00520.
(8) Cobalt-precorrin 5B => Cobalt-precorrin 6. Cobalt-precorrin 5B + S-Adenosyl-L-methionine <=> Cobalt-precorrin 6 + S-Adenosyl-L-homocysteine (R07773, EC 2.1.1.195). Catalysed by cobalt-precorrin-5B (C1)-methyltransferase: AXF13_11090.
(9) Cobalt-precorrin 6 => Cobalt-dihydro-precorrin 6. Reaction R05812. No gene is listed for this step.
(10) Cobalt-dihydro-precorrin 6 => Cobalt-precorrin 7. Cobalt-dihydro-precorrin 6 + S-Adenosyl-L-methionine <=> Cobalt-precorrin 7 + S-Adenosyl-L-homocysteine + CO2 (R07774, EC 2.1.1.196). Catalysed by precorrin-6B C5,15-methyltransferase / cobalt-precorrin-6B C5,C15-methyltransferase: AXF13_11095.
(11) Cobalt-precorrin 7 => Cobalt-precorrin 8. Cobalt-precorrin 7 + S-Adenosyl-L-methionine <=> Cobalt-precorrin 8 + S-Adenosyl-L-homocysteine (R07775, EC 2.1.1.289). Catalysed by precorrin-6B C5,15-methyltransferase / cobalt-precorrin-6B C5,C15-methyltransferase: AXF13_11095.
(12) Cobalt-precorrin 8 <=> Cobyrinate (R05814, EC 5.4.99.60). Catalysed by precorrin-8X/cobalt-precorrin-8 methylmutase: AXF13_13785.
(13) Cobyrinate => Cob(II)yrinate a,c diamide. Cobyrinate + 2 L-Glutamine + 2 ATP + 2 H2O <=> Cob(II)yrinate a,c diamide + 2 L-Glutamate + 2 ADP + 2 Orthophosphate (R05815, EC 6.3.5.11). Catalysed by cobyrinic acid a,c-diamide synthase: AXF13_13790, AXF13_14815.

## Cobalamin biosynthesis, cobyrinate a,c-diamide => cobalamin (module M00122, partly present)
(1) Cob(II)yrinate a,c diamide => Adenosyl cobyrinate a,c diamide. 2 ATP + 2 Cob(II)yrinate a,c diamide + [Reduced NADPH---hemoprotein reductase] <=> 2 Triphosphate + 2 Adenosyl cobyrinate a,c diamide + [Oxidized NADPH---hemoprotein reductase] (R12184, EC 2.5.1.17). Catalysed by cob(I)alamin adenosyltransferase: AXF13_00775.
(2) Adenosyl cobyrinate a,c diamide => Adenosyl cobyrinate hexaamide. Adenosyl cobyrinate a,c diamide + 4 L-Glutamine + 4 ATP + 4 H2O <=> Adenosyl cobyrinate hexaamide + 4 L-Glutamate + 4 Orthophosphate + 4 ADP (R05225, EC 6.3.5.10). Catalysed by adenosylcobyric acid synthase: AXF13_14530.
(3) Adenosyl cobyrinate hexaamide => Adenosyl cobinamide. ATP + Adenosyl cobyrinate hexaamide + (R)-1-Aminopropan-2-ol <=> ADP + Orthophosphate + Adenosyl cobinamide (R07302, EC 6.3.1.10). Catalysed by adenosylcobinamide-phosphate synthase: AXF13_11235.
(4) Adenosyl cobinamide => Adenosyl cobinamide phosphate. Adenosyl cobinamide + ATP <=> Adenosyl cobinamide phosphate + ADP (R05221, EC 2.7.1.156). Catalysed by adenosylcobinamide kinase / adenosylcobinamide-phosphate guanylyltransferase: AXF13_02575. Alternatively: Adenosyl cobinamide + GTP <=> Adenosyl cobinamide phosphate + GDP (R06558, EC 2.7.1.156). Catalysed by adenosylcobinamide kinase / adenosylcobinamide-phosphate guanylyltransferase: AXF13_02575.
Alternative to steps 3-4: Adenosyl cobyrinate hexaamide => Adenosyl cobinamide phosphate. Adenosyl cobyrinate hexaamide + D-1-Aminopropan-2-ol O-phosphate + ATP <=> Adenosyl cobinamide phosphate + ADP + Orthophosphate (R06529, EC 6.3.1.10). Catalysed by adenosylcobinamide-phosphate synthase: AXF13_11235.
(5) Adenosyl cobinamide phosphate => Adenosine-GDP-cobinamide. Adenosyl cobinamide phosphate + GTP <=> Adenosine-GDP-cobinamide + Diphosphate (R05222, EC 2.7.7.62). Catalysed by adenosylcobinamide kinase / adenosylcobinamide-phosphate guanylyltransferase: AXF13_02575.
(6) New starting compound: Dimethylbenzimidazole => N1-(5-Phospho-alpha-D-ribosyl)-5,6-dimethylbenzimidazole. Nicotinate D-ribonucleotide + Dimethylbenzimidazole <=> Nicotinate + N1-(5-Phospho-alpha-D-ribosyl)-5,6-dimethylbenzimidazole + H+ (R04148, EC 2.4.2.21). Catalysed by nicotinate-nucleotide--dimethylbenzimidazole phosphoribosyltransferase: AXF13_02970.
(7) N1-(5-Phospho-alpha-D-ribosyl)-5,6-dimethylbenzimidazole => alpha-Ribazole. Reaction R04594. No gene is listed for this step.
(8) Adenosine-GDP-cobinamide + alpha-Ribazole => Cobamide coenzyme. Cobamide coenzyme + GMP <=> Adenosine-GDP-cobinamide + alpha-Ribazole (R05223, EC 2.7.8.26). Catalysed by adenosylcobinamide-GDP ribazoletransferase: AXF13_14830.

## Riboflavin biosynthesis, plants and bacteria, GTP => riboflavin/FMN/FAD (module M00125, partly present)
(1) GTP => 2,5-Diamino-6-(5-phospho-D-ribosylamino)pyrimidin-4(3H)-one. GTP + 4 H2O <=> Formate + 2,5-Diamino-6-(5-phospho-D-ribosylamino)pyrimidin-4(3H)-one + 2 Orthophosphate (R00425, EC 3.5.4.25). Catalysed by 3,4-dihydroxy 2-butanone 4-phosphate synthase / GTP cyclohydrolase II: AXF13_11210.
(2) 2,5-Diamino-6-(5-phospho-D-ribosylamino)pyrimidin-4(3H)-one => 5-Amino-6-(5'-phosphoribosylamino)uracil. 2,5-Diamino-6-(5-phospho-D-ribosylamino)pyrimidin-4(3H)-one + H2O <=> 5-Amino-6-(5'-phosphoribosylamino)uracil + Ammonia (R03459, EC 3.5.4.26). Catalysed by diaminohydroxyphosphoribosylaminopyrimidine deaminase / 5-amino-6-(5-phosphoribosylamino)uracil reductase: AXF13_03840.
(3) 5-Amino-6-(5'-phosphoribosylamino)uracil => 5-Amino-6-(5'-phospho-D-ribitylamino)uracil. 5-Amino-6-(5'-phospho-D-ribitylamino)uracil + NADP+ <=> 5-Amino-6-(5'-phosphoribosylamino)uracil + NADPH + H+ (R03458, EC 1.1.1.193). Catalysed by diaminohydroxyphosphoribosylaminopyrimidine deaminase / 5-amino-6-(5-phosphoribosylamino)uracil reductase: AXF13_03840.
(4) 5-Amino-6-(5'-phospho-D-ribitylamino)uracil => 5-Amino-6-(1-D-ribitylamino)uracil. Reaction R07280. No gene is listed for this step.
(5) New starting compound: D-Ribulose 5-phosphate => L-3,4-Dihydroxybutan-2-one 4-phosphate. D-Ribulose 5-phosphate <=> L-3,4-Dihydroxybutan-2-one 4-phosphate + Formate (R07281, EC 4.1.99.12). Catalysed by 3,4-dihydroxy 2-butanone 4-phosphate synthase: AXF13_14300; 3,4-dihydroxy 2-butanone 4-phosphate synthase / GTP cyclohydrolase II: AXF13_11210.
(6) 5-Amino-6-(1-D-ribitylamino)uracil + L-3,4-Dihydroxybutan-2-one 4-phosphate => 6,7-Dimethyl-8-(D-ribityl)lumazine. 5-Amino-6-(1-D-ribitylamino)uracil + L-3,4-Dihydroxybutan-2-one 4-phosphate <=> 6,7-Dimethyl-8-(D-ribityl)lumazine + 2 H2O + Orthophosphate (R04457, EC 2.5.1.78). Catalysed by 6,7-dimethyl-8-ribityllumazine synthase: ribH (AXF13_03830).
(7) 6,7-Dimethyl-8-(D-ribityl)lumazine => Riboflavin. 2 6,7-Dimethyl-8-(D-ribityl)lumazine <=> Riboflavin + 5-Amino-6-(1-D-ribitylamino)uracil (R00066, EC 2.5.1.9). Catalysed by riboflavin synthase: AXF13_03835.
(8) Riboflavin => FMN. ATP + Riboflavin <=> ADP + FMN (R00549, EC 2.7.1.26). Catalysed by riboflavin kinase / FMN adenylyltransferase: AXF13_11815.
(9) FMN => FAD. ATP + FMN <=> Diphosphate + FAD (R00161, EC 2.7.7.2). Catalysed by riboflavin kinase / FMN adenylyltransferase: AXF13_11815.

## Pimeloyl-ACP biosynthesis, BioC-BioH pathway, malonyl-ACP => pimeloyl-ACP (module M00572, partly present)
(1) Malonyl-[acyl-carrier protein] => Malonyl-[acp] methyl ester. Reaction R09543. No gene is listed for this step.
(2) Malonyl-[acp] methyl ester => 3-Ketoglutaryl-[acp] methyl ester. Malonyl-[acp] methyl ester + Malonyl-[acyl-carrier protein] <=> 3-Ketoglutaryl-[acp] methyl ester + CO2 + Acyl-carrier protein (R10115, EC 2.3.1.179). Catalysed by 3-oxoacyl-[acyl-carrier-protein] synthase II: AXF13_02840, AXF13_03855.
(3) 3-Ketoglutaryl-[acp] methyl ester => 3-Hydroxyglutaryl-[acp] methyl ester. 3-Ketoglutaryl-[acp] methyl ester + NADPH + H+ <=> 3-Hydroxyglutaryl-[acp] methyl ester + NADP+ (R10116, EC 1.1.1.100). Catalysed by 3-oxoacyl-[acyl-carrier protein] reductase: AXF13_01045, AXF13_03865, AXF13_13945.
(4) 3-Hydroxyglutaryl-[acp] methyl ester => Enoylglutaryl-[acp] methyl ester. 3-Hydroxyglutaryl-[acp] methyl ester <=> Enoylglutaryl-[acp] methyl ester + H2O (R10117, EC 4.2.1.59). Catalysed by 3-hydroxyacyl-[acyl-carrier-protein] dehydratase: AXF13_10215.
(5) Enoylglutaryl-[acp] methyl ester => Glutaryl-[acp] methyl ester. Enoylglutaryl-[acp] methyl ester + NADPH + H+ <=> Glutaryl-[acp] methyl ester + NADP+ (R10118, EC 1.3.1.10). Catalysed by enoyl-[acyl-carrier protein] reductase I: AXF13_07730.
(6) Glutaryl-[acp] methyl ester => 3-Ketopimeloyl-[acp] methyl ester. Glutaryl-[acp] methyl ester + Malonyl-[acyl-carrier protein] <=> 3-Ketopimeloyl-[acp] methyl ester + CO2 + Acyl-carrier protein (R10119, EC 2.3.1.179). Catalysed by 3-oxoacyl-[acyl-carrier-protein] synthase II: AXF13_02840, AXF13_03855.
(7) 3-Ketopimeloyl-[acp] methyl ester => 3-Hydroxypimeloyl-[acp] methyl ester. 3-Ketopimeloyl-[acp] methyl ester + NADPH + H+ <=> 3-Hydroxypimeloyl-[acp] methyl ester + NADP+ (R10120, EC 1.1.1.100). Catalysed by 3-oxoacyl-[acyl-carrier protein] reductase: AXF13_01045, AXF13_03865, AXF13_13945.
(8) 3-Hydroxypimeloyl-[acp] methyl ester => Enoylpimeloyl-[acp] methyl ester. 3-Hydroxypimeloyl-[acp] methyl ester <=> Enoylpimeloyl-[acp] methyl ester + H2O (R10121, EC 4.2.1.59). Catalysed by 3-hydroxyacyl-[acyl-carrier-protein] dehydratase: AXF13_10215.
(9) Enoylpimeloyl-[acp] methyl ester => Pimeloyl-[acyl-carrier protein] methyl ester. Enoylpimeloyl-[acp] methyl ester + NADPH + H+ <=> Pimeloyl-[acyl-carrier protein] methyl ester + NADP+ (R10122, EC 1.3.1.10). Catalysed by enoyl-[acyl-carrier protein] reductase I: AXF13_07730.
(10) Pimeloyl-[acyl-carrier protein] methyl ester => Pimeloyl-[acyl-carrier protein]. Reaction R09725. No gene is listed for this step.

## Cobalamin biosynthesis, aerobic, uroporphyrinogen III => precorrin 2 => cobyrinate a,c-diamide (module M00925, partly present)
(1) Uroporphyrinogen III => Precorrin 2. Reaction R03194 (AXF13_12840), as in step 1 of module M00924.
(2) Precorrin 2 => Precorrin 3A. S-Adenosyl-L-methionine + Precorrin 2 <=> S-Adenosyl-L-homocysteine + Precorrin 3A + H+ (R03948, EC 2.1.1.130). Catalysed by precorrin-2/cobalt-factor-2 C20-methyltransferase: AXF13_08840.
(3) Precorrin 3A => Precorrin 3B. Reaction R05217. No gene is listed for this step.
(4) Precorrin 3B => Precorrin 4. S-Adenosyl-L-methionine + Precorrin 3B <=> S-Adenosyl-L-homocysteine + Precorrin 4 (R05180, EC 2.1.1.131). Catalysed by precorrin-3B C17-methyltransferase / cobalt-factor III methyltransferase: AXF13_00515.
(5) Precorrin 4 => Precorrin 5. S-Adenosyl-L-methionine + Precorrin 4 <=> S-Adenosyl-L-homocysteine + Precorrin 5 (R05181, EC 2.1.1.133). Catalysed by precorrin-4/cobalt-precorrin-4 C11-methyltransferase: cbiF.
(6) Precorrin 5 => Precorrin 6X. Reaction R05219. No gene is listed for this step.
(7) Precorrin 6X => Precorrin 6Y. Reaction R05150. No gene is listed for this step.
(8) Precorrin 6Y => Precorrin 8X. 2 S-Adenosyl-L-methionine + Precorrin 6Y <=> 2 S-Adenosyl-L-homocysteine + Precorrin 8X + CO2 (R05149, EC 2.1.1.132). Catalysed by precorrin-6B C5,15-methyltransferase / cobalt-precorrin-6B C5,C15-methyltransferase: AXF13_11095.
(9) Precorrin 8X <=> Hydrogenobyrinate (R05177, EC 5.4.99.61). Catalysed by precorrin-8X/cobalt-precorrin-8 methylmutase: AXF13_13785.
(10) Hydrogenobyrinate => Hydrogenobyrinate a,c diamide. Hydrogenobyrinate + 2 L-Glutamine + 2 ATP + 2 H2O <=> Hydrogenobyrinate a,c diamide + 2 Orthophosphate + 2 L-Glutamate + 2 ADP (R05224, EC 6.3.5.9). Catalysed by cobyrinic acid a,c-diamide synthase: AXF13_13790, AXF13_14815.
(11) Hydrogenobyrinate a,c diamide => Cob(II)yrinate a,c diamide. Hydrogenobyrinate a,c diamide + Cobalt ion + ATP + H2O <=> Cob(II)yrinate a,c diamide + Orthophosphate + ADP + H+ (R05227, EC 6.6.1.2). Catalysed by cobaltochelatase CobN: AXF13_07890, AXF13_15300; cobaltochelatase CobS: AXF13_03525, AXF13_15245; cobaltochelatase CobT: AXF13_15235.

## Thiamine biosynthesis, prokaryotes, AIR (+ DXP/tyrosine) => TMP/TPP (module M00127, partly present)
(1) Sulfur-carrier protein => Adenylyl-[sulfur-carrier protein]. Sulfur-carrier protein + ATP <=> Adenylyl-[sulfur-carrier protein] + Diphosphate (R07459, EC 2.7.7.73). Catalysed by sulfur carrier protein ThiS adenylyltransferase: AXF13_14695.
(2) Adenylyl-[sulfur-carrier protein] => Thiocarboxy-[sulfur-carrier protein]. Reaction R07461. No gene is listed for this step.
(3) New starting compound: L-Tyrosine => Iminoglycine. L-Tyrosine + S-Adenosyl-L-methionine + Reduced acceptor <=> Iminoglycine + 4-Cresol + 5'-Deoxyadenosine + L-Methionine + Acceptor (R10246, EC 4.1.99.19). Catalysed by 2-iminoacetate synthase: thiH (AXF13_01445), AXF13_01555, AXF13_14705.
(4) 1-Deoxy-D-xylulose 5-phosphate + Iminoglycine + Thiocarboxy-[sulfur-carrier protein] => 2-[(2R,5Z)-2-Carboxy-4-methylthiazol-5(2H)-ylidene]ethyl phosphate. 1-Deoxy-D-xylulose 5-phosphate + Iminoglycine + Thiocarboxy-[sulfur-carrier protein] <=> 2-[(2R,5Z)-2-Carboxy-4-methylthiazol-5(2H)-ylidene]ethyl phosphate + Sulfur-carrier protein + 2 H2O (R10247, EC 2.8.1.10). Catalysed by thiazole synthase: AXF13_14710.
(5) 2-[(2R,5Z)-2-Carboxy-4-methylthiazol-5(2H)-ylidene]ethyl phosphate => 2-(2-Carboxy-4-methylthiazol-5-yl)ethyl phosphate. Reaction R09977. No gene is listed for this step.
(6) New starting compound: Aminoimidazole ribotide => 4-Amino-2-methyl-5-(phosphooxymethyl)pyrimidine. Aminoimidazole ribotide + S-Adenosyl-L-methionine <=> 4-Amino-2-methyl-5-(phosphooxymethyl)pyrimidine + 5'-Deoxyadenosine + L-Methionine + Formate + CO (R03472, EC 4.1.99.17). Catalysed by phosphomethylpyrimidine synthase: AXF13_01960.
(7) 4-Amino-2-methyl-5-(phosphooxymethyl)pyrimidine => 4-Amino-5-hydroxymethyl-2-methylpyrimidine diphosphate. ATP + 4-Amino-2-methyl-5-(phosphooxymethyl)pyrimidine <=> ADP + 4-Amino-5-hydroxymethyl-2-methylpyrimidine diphosphate (R04509, EC 2.7.4.7). Catalysed by hydroxymethylpyrimidine/phosphomethylpyrimidine kinase: AXF13_02560.
(8) 4-Amino-5-hydroxymethyl-2-methylpyrimidine diphosphate + 2-(2-Carboxy-4-methylthiazol-5-yl)ethyl phosphate => Thiamin monophosphate. 4-Amino-5-hydroxymethyl-2-methylpyrimidine diphosphate + 2-(2-Carboxy-4-methylthiazol-5-yl)ethyl phosphate <=> Thiamin monophosphate + Diphosphate + CO2 (R10712, EC 2.5.1.3). Catalysed by thiamine-phosphate pyrophosphorylase: AXF13_12265.
(9) Thiamin monophosphate => Thiamin diphosphate. ATP + Thiamin monophosphate <=> ADP + Thiamin diphosphate (R00617, EC 2.7.4.16). Catalysed by thiamine-monophosphate kinase: AXF13_12815.

## Siroheme biosynthesis, glutamyl-tRNA => siroheme (module M00846, partly present)
(1) L-Glutamyl-tRNA(Glu) => (S)-4-Amino-5-oxopentanoate. L-Glutamyl-tRNA(Glu) + NADPH + H+ <=> (S)-4-Amino-5-oxopentanoate + tRNA(Glu) + NADP+ (R04109, EC 1.2.1.70). Catalysed by glutamyl-tRNA reductase: AXF13_05825.
(2) (S)-4-Amino-5-oxopentanoate => 5-Aminolevulinate. 5-Aminolevulinate <=> (S)-4-Amino-5-oxopentanoate (R02272, EC 5.4.3.8). Catalysed by glutamate-1-semialdehyde 2,1-aminomutase: AXF13_00525.
(3) 5-Aminolevulinate => Porphobilinogen. 2 5-Aminolevulinate <=> Porphobilinogen + 2 H2O (R00036, EC 4.2.1.24). Catalysed by porphobilinogen synthase: AXF13_12315.
(4) Porphobilinogen => Hydroxymethylbilane. 4 Porphobilinogen + H2O <=> Hydroxymethylbilane + 4 Ammonia (R00084, EC 2.5.1.61). Catalysed by hydroxymethylbilane synthase: AXF13_06565.
(5) Hydroxymethylbilane => Uroporphyrinogen III. Hydroxymethylbilane <=> Uroporphyrinogen III + H2O (R03165, EC 4.2.1.75). Catalysed by uroporphyrinogen III methyltransferase / synthase: AXF13_12840.
(6) Uroporphyrinogen III => Precorrin 2. Reaction R03194 (AXF13_12840), as in step 1 of module M00924.
(7) Precorrin 2 => Sirohydrochlorin. Reaction R03947 (AXF13_05835), as in step 2 of module M00924.
(8) Sirohydrochlorin => Siroheme. Reaction R02864. No gene is listed for this step.

## De novo pyrimidine biosynthesis, glutamine (+ PRPP) => UMP (module M00051, partly present)
(1) L-Glutamine => Carbamoyl phosphate. 2 ATP + L-Glutamine + HCO3- + H2O <=> 2 ADP + Orthophosphate + L-Glutamate + Carbamoyl phosphate (R00575, EC 6.3.5.5). Catalysed by carbamoyl-phosphate synthase large subunit: carB (AXF13_07400); carbamoyl-phosphate synthase small subunit: AXF13_07395.
(2) Carbamoyl phosphate => N-Carbamoyl-L-aspartate. Carbamoyl phosphate + L-Aspartate <=> Orthophosphate + N-Carbamoyl-L-aspartate (R01397, EC 2.1.3.2). Catalysed by aspartate carbamoyltransferase catalytic subunit: AXF13_15575.
(3) N-Carbamoyl-L-aspartate => (S)-Dihydroorotate. (S)-Dihydroorotate + H2O <=> N-Carbamoyl-L-aspartate (R01993, EC 3.5.2.3). Catalysed by dihydroorotase: AXF13_15580.
(4) (S)-Dihydroorotate => Orotate. (S)-Dihydroorotate + NAD+ <=> Orotate + H+ + NADH (R01869, EC 1.3.1.14). Catalysed by dihydroorotate dehydrogenase electron transfer subunit: AXF13_14660; dihydroorotate dehydrogenase (NAD+) catalytic subunit: AXF13_14665.
(5) Orotate + 5-Phospho-alpha-D-ribose 1-diphosphate => Orotidine 5'-phosphate. Orotidine 5'-phosphate + Diphosphate <=> Orotate + 5-Phospho-alpha-D-ribose 1-diphosphate (R01870, EC 2.4.2.10). Catalysed by orotate phosphoribosyltransferase: AXF13_14160.
(6) Orotidine 5'-phosphate => UMP. Orotidine 5'-phosphate <=> UMP + CO2 (R00965, EC 4.1.1.23). Catalysed by orotidine-5'-phosphate decarboxylase: AXF13_03945.

## Pantothenate biosynthesis, valine/L-aspartate => pantothenate (module M00119, partly present)
(1) L-Valine <=> 3-Methyl-2-oxobutanoic acid. L-Valine + 2-Oxoglutarate <=> 3-Methyl-2-oxobutanoic acid + L-Glutamate (R01214, EC 2.6.1.42). Catalysed by branched-chain amino acid aminotransferase: AXF13_11265, AXF13_12755.
(2) 3-Methyl-2-oxobutanoic acid => 2-Dehydropantoate. 5,10-Methylenetetrahydrofolate + 3-Methyl-2-oxobutanoic acid + H2O <=> Tetrahydrofolate + 2-Dehydropantoate (R01226, EC 2.1.2.11). Catalysed by 3-methyl-2-oxobutanoate hydroxymethyltransferase: AXF13_12795.
(3) 2-Dehydropantoate => (R)-Pantoate. Reaction R02472. No gene is listed for this step.
(4) New starting compound: L-Aspartate => beta-Alanine. L-Aspartate <=> beta-Alanine + CO2 (R00489, EC 4.1.1.11). Catalysed by aspartate 1-decarboxylase: AXF13_05585.
(5) (R)-Pantoate + beta-Alanine => Pantothenate. ATP + (R)-Pantoate + beta-Alanine <=> AMP + Diphosphate + Pantothenate (R02473, EC 6.3.2.1). Catalysed by pantoate--beta-alanine ligase: AXF13_14360.

## Biotin biosynthesis, pimeloyl-ACP/CoA => biotin (module M00123, partly present)
(1) Pimeloyl-[acyl-carrier protein] => 8-Amino-7-oxononanoate. Pimeloyl-[acyl-carrier protein] + L-Alanine <=> 8-Amino-7-oxononanoate + Acyl-carrier protein + CO2 (R10124, EC 2.3.1.47). Catalysed by 8-amino-7-oxononanoate synthase: AXF13_00220, AXF13_07405.
(2) New starting compound: Pimeloyl-CoA => 8-Amino-7-oxononanoate. Pimeloyl-CoA + L-Alanine <=> 8-Amino-7-oxononanoate + CoA + CO2 (R03210, EC 2.3.1.47). Catalysed by 8-amino-7-oxononanoate synthase: AXF13_00220, AXF13_07405.
(3) 8-Amino-7-oxononanoate => 7,8-Diaminononanoate. S-Adenosyl-L-methionine + 8-Amino-7-oxononanoate <=> S-Adenosyl-4-methylthio-2-oxobutanoate + 7,8-Diaminononanoate (R03231, EC 2.6.1.62). Catalysed by adenosylmethionine---8-amino-7-oxononanoate aminotransferase: AXF13_07230.
(4) 7,8-Diaminononanoate => Dethiobiotin. Reaction R03182. No gene is listed for this step.
(5) Dethiobiotin => Biotin. Dethiobiotin + Sulfur donor + 2 S-Adenosyl-L-methionine + 2 e- + 2 H+ <=> Biotin + 2 L-Methionine + 2 5'-Deoxyadenosine (R01078, EC 2.8.1.6). Catalysed by biotin synthase: AXF13_01440, AXF13_07235.

## Molybdenum cofactor biosynthesis, GTP => molybdenum cofactor (module M00880, partly present)
(1) GTP => (8S)-3',8-Cyclo-7,8-dihydroguanosine 5'-triphosphate. GTP + S-Adenosyl-L-methionine + Reduced acceptor <=> (8S)-3',8-Cyclo-7,8-dihydroguanosine 5'-triphosphate + 5'-Deoxyadenosine + L-Methionine + Acceptor (R09394, EC 4.1.99.22). Catalysed by GTP 3',8-cyclase: AXF13_03300, AXF13_13980.
(2) (8S)-3',8-Cyclo-7,8-dihydroguanosine 5'-triphosphate => Precursor Z. (8S)-3',8-Cyclo-7,8-dihydroguanosine 5'-triphosphate + H2O <=> Precursor Z + Diphosphate (R11372, EC 4.6.1.17). Catalysed by cyclic pyranopterin monophosphate synthase: AXF13_00410.
(3) Precursor Z => Molybdopterin. Reaction R09395. No gene is listed for this step.
(4) Molybdopterin => Adenylated molybdopterin. ATP + Molybdopterin <=> Diphosphate + Adenylated molybdopterin (R09726, EC 2.7.7.75). Catalysed by molybdopterin adenylyltransferase: AXF13_10120.
(5) Adenylated molybdopterin => Molybdoenzyme molybdenum cofactor. Adenylated molybdopterin + Molybdate <=> Molybdoenzyme molybdenum cofactor + AMP + H2O (R09735, EC 2.10.1.1). Catalysed by molybdopterin molybdotransferase: AXF13_02495, AXF13_11695.

## C1-unit interconversion, prokaryotes (module M00140, partly present)
(1) Tetrahydrofolate => 5,10-Methylenetetrahydrofolate. 5,10-Methylenetetrahydrofolate + Glycine + H2O <=> Tetrahydrofolate + L-Serine (R00945, EC 2.1.2.1). Catalysed by glycine hydroxymethyltransferase: glyA (AXF13_03850).
(2) 5,10-Methylenetetrahydrofolate <=> 5,10-Methenyltetrahydrofolate. 5,10-Methylenetetrahydrofolate + NADP+ <=> 5,10-Methenyltetrahydrofolate + NADPH (R01220, EC 1.5.1.5). Catalysed by methylenetetrahydrofolate dehydrogenase (NADP+) / methenyltetrahydrofolate cyclohydrolase: AXF13_15045.
(3) 5,10-Methenyltetrahydrofolate <=> 10-Formyltetrahydrofolate. 5,10-Methenyltetrahydrofolate + H2O <=> 10-Formyltetrahydrofolate + H+ (R01655, EC 3.5.4.9). Catalysed by methylenetetrahydrofolate dehydrogenase (NADP+) / methenyltetrahydrofolate cyclohydrolase: AXF13_15045.
(4) 10-Formyltetrahydrofolate => Tetrahydrofolate. Reaction R00943. No gene is listed for this step.

## Further reactions
L-Glutamate => L-Glutamyl-tRNA(Glu). tRNA(Glu) + L-Glutamate + ATP <=> L-Glutamyl-tRNA(Glu) + Diphosphate + AMP (R05578, EC 6.1.1.17). Catalysed by glutamyl-tRNA synthetase: AXF13_01860, AXF13_12410.
1,4-Dihydroxy-2-naphthoate + all-trans-Polyprenyl diphosphate => Demethylmenaquinol. all-trans-Polyprenyl diphosphate + 1,4-Dihydroxy-2-naphthoate <=> Demethylmenaquinol + Diphosphate + CO2 (R10757, EC 2.5.1.74). Catalysed by 1,4-dihydroxy-2-naphthoate polyprenyltransferase: AXF13_02895.
Demethylmenaquinol => Menaquinol. Demethylmenaquinol + S-Adenosyl-L-methionine <=> Menaquinol + S-Adenosyl-L-homocysteine (R09736, EC 2.1.1.163). Catalysed by demethylmenaquinone methyltransferase / 2-methoxy-6-polyprenyl-1,4-benzoquinol methylase: AXF13_00500.
4-Hydroxybenzoate + all-trans-Polyprenyl diphosphate => 4-Hydroxy-3-polyprenylbenzoate. all-trans-Polyprenyl diphosphate + 4-Hydroxybenzoate <=> 4-Hydroxy-3-polyprenylbenzoate + Diphosphate (R05000, EC 2.5.1.39). Catalysed by 4-hydroxybenzoate polyprenyltransferase: AXF13_10125.
4-Hydroxy-3-polyprenylbenzoate => 2-Polyprenylphenol. 2-Polyprenylphenol + CO2 <=> 4-Hydroxy-3-polyprenylbenzoate (R04985, EC 4.1.1.98). Catalysed by 4-hydroxy-3-polyprenylbenzoate decarboxylase: AXF13_01790; flavin prenyltransferase: AXF13_14505.
2-Methoxy-6-all-trans-polyprenyl-1,4-benzoquinol => 5-Methoxy-2-methyl-3-(all-trans-polyprenyl)benzene-1,4-diol. S-Adenosyl-L-methionine + 2-Methoxy-6-all-trans-polyprenyl-1,4-benzoquinol <=> S-Adenosyl-L-homocysteine + 5-Methoxy-2-methyl-3-(all-trans-polyprenyl)benzene-1,4-diol (R09737, EC 2.1.1.201). Catalysed by demethylmenaquinone methyltransferase / 2-methoxy-6-polyprenyl-1,4-benzoquinol methylase: AXF13_00500.
6-(Hydroxymethyl)-7,8-dihydropterin => Dihydropteroate. 6-(Hydroxymethyl)-7,8-dihydropterin + 4-Aminobenzoate <=> Dihydropteroate + H2O (R03066, EC 2.5.1.15). Catalysed by dihydropteroate synthase: AXF13_09545.
6-Hydroxymethyl-7,8-dihydropterin diphosphate => Dihydropteroate. 6-Hydroxymethyl-7,8-dihydropterin diphosphate + 4-Aminobenzoate <=> Diphosphate + Dihydropteroate (R03067, EC 2.5.1.15). Catalysed by dihydropteroate synthase: AXF13_09545.
Dihydropteroate => Dihydrofolate. ATP + Dihydropteroate + L-Glutamate <=> ADP + Orthophosphate + Dihydrofolate (R02237, EC 6.3.2.12, 6.3.2.17). Catalysed by dihydrofolate synthase / folylpolyglutamate synthase: AXF13_09360.
D-Glucose 1-phosphate => UDP-glucose. UTP + D-Glucose 1-phosphate <=> Diphosphate + UDP-glucose (R00289, EC 2.7.7.9). Catalysed by UTP--glucose-1-phosphate uridylyltransferase: AXF13_09520.
UDP-glucose => UDP-glucuronate. UDP-glucose + H2O + 2 NAD+ <=> UDP-glucuronate + 2 NADH + 2 H+ (R00286, EC 1.1.1.22). Catalysed by UDPglucose 6-dehydrogenase: AXF13_06085.
D-4'-Phosphopantothenate => (R)-4'-Phosphopantothenoyl-L-cysteine. CTP + D-4'-Phosphopantothenate + L-Cysteine <=> CMP + Diphosphate + (R)-4'-Phosphopantothenoyl-L-cysteine (R04231, EC 6.3.2.5). Catalysed by phosphopantothenoylcysteine decarboxylase / phosphopantothenate---cysteine ligase: AXF13_14910.
(R)-4'-Phosphopantothenoyl-L-cysteine => Pantetheine 4'-phosphate. (R)-4'-Phosphopantothenoyl-L-cysteine <=> Pantetheine 4'-phosphate + CO2 (R03269, EC 4.1.1.36). Catalysed by phosphopantothenoylcysteine decarboxylase / phosphopantothenate---cysteine ligase: AXF13_14910.
Pantetheine 4'-phosphate => Dephospho-CoA. ATP + Pantetheine 4'-phosphate <=> Diphosphate + Dephospho-CoA (R03035, EC 2.7.7.3). Catalysed by pantetheine-phosphate adenylyltransferase: AXF13_01080.
Pimelate => Pimeloyl-CoA. ATP + Pimelate + CoA <=> AMP + Diphosphate + Pimeloyl-CoA (R03209, EC 6.2.1.14). Catalysed by 6-carboxyhexanoate--CoA ligase: AXF13_07405.
Pantothenate => D-4'-Phosphopantothenate. ATP + Pantothenate <=> ADP + D-4'-Phosphopantothenate (R03018, EC 2.7.1.33). Catalysed by type III pantothenate kinase: AXF13_15025.
D-Ribose 5-phosphate + D-Glyceraldehyde 3-phosphate + L-Glutamine => Pyridoxal phosphate. D-Ribose 5-phosphate + D-Glyceraldehyde 3-phosphate + L-Glutamine <=> Pyridoxal phosphate + L-Glutamate + 3 H2O + Orthophosphate (R10089, EC 4.3.3.6). Catalysed by pyridoxal 5'-phosphate synthase pdxS subunit: AXF13_01615, AXF13_09700; pyridoxal 5'-phosphate synthase pdxT subunit: AXF13_01610.
GTP => 7,8-Dihydroneopterin 3'-triphosphate. GTP + H2O <=> 7,8-Dihydroneopterin 3'-triphosphate + Formate (R00424, EC 3.5.4.16). Catalysed by GTP cyclohydrolase IB: AXF13_01840.
7,8-Dihydroneopterin 3'-triphosphate => 6-Pyruvoyltetrahydropterin. 7,8-Dihydroneopterin 3'-triphosphate <=> 6-Pyruvoyltetrahydropterin + Triphosphate (R04286, EC 4.2.3.12). Catalysed by 6-pyruvoyltetrahydropterin/6-carboxytetrahydropterin synthase: AXF13_03180.
4-Methyl-5-(2-phosphooxyethyl)thiazole + 4-Amino-5-hydroxymethyl-2-methylpyrimidine diphosphate => Thiamin monophosphate. 4-Amino-5-hydroxymethyl-2-methylpyrimidine diphosphate + 4-Methyl-5-(2-phosphooxyethyl)thiazole <=> Diphosphate + Thiamin monophosphate (R03223, EC 2.5.1.3). Catalysed by thiamine-phosphate pyrophosphorylase: AXF13_12265.
NAD+ => NADP+. ATP + NAD+ <=> ADP + NADP+ (R00104, EC 2.7.1.23). Catalysed by NAD+ kinase: AXF13_06550.
Tetrahydrofolate <=> THF-L-glutamate. ATP + Tetrahydrofolate + L-Glutamate <=> ADP + Orthophosphate + THF-L-glutamate (R00942, EC 6.3.2.17). Catalysed by dihydrofolate synthase / folylpolyglutamate synthase: AXF13_09360.
UDP-glucuronate <=> UDP-D-galacturonate (R01385, EC 5.1.3.6). Catalysed by UDP-glucuronate 4-epimerase: AXF13_13770.
4-Amino-5-hydroxymethyl-2-methylpyrimidine => 4-Amino-2-methyl-5-(phosphooxymethyl)pyrimidine. ATP + 4-Amino-5-hydroxymethyl-2-methylpyrimidine <=> ADP + 4-Amino-2-methyl-5-(phosphooxymethyl)pyrimidine (R03471, EC 2.7.1.49). Catalysed by hydroxymethylpyrimidine/phosphomethylpyrimidine kinase: AXF13_02560.
5-(2-Hydroxyethyl)-4-methylthiazole => 4-Methyl-5-(2-phosphooxyethyl)thiazole. ATP + 5-(2-Hydroxyethyl)-4-methylthiazole <=> ADP + 4-Methyl-5-(2-phosphooxyethyl)thiazole (R04448, EC 2.7.1.50). Catalysed by hydroxyethylthiazole kinase: AXF13_00360.
Enzyme N6-(dihydrolipoyl)lysine <=> Enzyme N6-(lipoyl)lysine. Enzyme N6-(dihydrolipoyl)lysine + NAD+ <=> Enzyme N6-(lipoyl)lysine + NADH + H+ (R07618, EC 1.8.1.4). Catalysed by dihydrolipoyl dehydrogenase: AXF13_05665.
L-Methionine => S-Adenosyl-L-methionine. Orthophosphate + Diphosphate + S-Adenosyl-L-methionine <=> ATP + L-Methionine + H2O (R00177, EC 2.5.1.6). Catalysed by S-adenosylmethionine synthetase: AXF13_14355.
Cob(I)alamin => Cobamide coenzyme. ATP + Cob(I)alamin <=> Triphosphate + Cobamide coenzyme (R01492, EC 2.5.1.17). Catalysed by cob(I)alamin adenosyltransferase: AXF13_00775.
L-Cysteine => [Enzyme]-S-sulfanylcysteine. [Enzyme]-cysteine + L-Cysteine <=> [Enzyme]-S-sulfanylcysteine + L-Alanine (R07460, EC 2.8.1.7). Catalysed by cysteine desulfurase: AXF13_07560.
Octanoic acid => [Lipoyl-carrier protein E2]-N6-octanoyl-L-lysine. ATP + Octanoic acid + Lipoyl-carrier protein E2 <=> [Lipoyl-carrier protein E2]-N6-octanoyl-L-lysine + AMP + Diphosphate (R12429, EC 6.3.1.20). Catalysed by lipoate---protein ligase: AXF13_10595.
THF-polyglutamate <=> THF-polyglutamate. ATP + THF-polyglutamate(n) + L-Glutamate <=> ADP + Orthophosphate + THF-polyglutamate(n+1) (R04241, EC 6.3.2.17). Catalysed by dihydrofolate synthase / folylpolyglutamate synthase: AXF13_09360.

## Other genes on the map
AXF13_06360: 2-amino-4-hydroxy-6-hydroxymethyldihydropteridine pyrophosphokinase [K00950; EC 2.7.6.3]

## Modules complete in this genome
Adenine ribonucleotide biosynthesis, IMP => ADP,ATP (M00049)
Pyrimidine ribonucleotide biosynthesis, UMP => UDP/UTP,CDP/CTP (M00052)
NAD biosynthesis, aspartate => quinolinate => NAD (M00115)
Heme biosynthesis, archaea, siroheme => heme (M00847)
Pyridoxal phosphate biosynthesis, R5P + glyceraldehyde-3P + glutamine => pyridoxal-P (M00916)
Menaquinone biosynthesis, futalosine pathway (M00930)
